Cardiolipin Biosynthesis CL(18:1(11Z)/18:1(11Z)/18:2(9Z,12Z)/18:0) (SMP0070454, PW071470)

Organism: Mus musculus
Category: Metabolite Pathway / Metabolic
Propagated by homology from SMP0028558

Description:
Cardiolipin (CL) is an important component of the inner mitochondrial membrane where it constitutes about 20% of the total lipid composition. It is essential for the optimal function of numerous enzymes that are involved in mitochondrial energy metabolism (Wikipedia). Cardiolipin biosynthesis occurs mainly in the mitochondria, but there also exists an alternative synthesis route for CDP-diacylglycerol that takes place in the endoplasmic reticulum. This second route may supplement this pathway. All membrane-localized enzymes are coloured dark green in the image. First, dihydroxyacetone phosphate (or glycerone phosphate) from glycolysis is used by the cytosolic enzyme glycerol-3-phosphate dehydrogenase [NAD(+)] to synthesize sn-glycerol 3-phosphate. Second, the mitochondrial outer membrane enzyme glycerol-3-phosphate acyltransferase esterifies an acyl-group to the sn-1 position of sn-glycerol 3-phosphate to form 1-acyl-sn-glycerol 3-phosphate (lysophosphatidic acid or LPA). Third, the enzyme 1-acyl-sn-glycerol-3-phosphate acyltransferase converts LPA into phosphatidic acid (PA or 1,2-diacyl-sn-glycerol 3-phosphate) by esterifying an acyl-group to the sn-2 position of the glycerol backbone. PA is then transferred to the inner mitochondrial membrane to continue cardiolipin synthesis. Fourth, magnesium-dependent phosphatidate cytidylyltransferase catalyzes the conversion of PA into CDP-diacylglycerol. Fifth, CDP-diacylglycerol--glycerol-3-phosphate 3-phosphatidyltransferase synthesizes phosphatidylglycerophosphate (PGP). Sixth, phosphatidylglycerophosphatase and protein-tyrosine phosphatase dephosphorylates PGP to form phosphatidylglycerol (PG). Last, cardiolipin synthase catalyzes the synthesis of cardiolipin by transferring a phosphatidyl group from a second CDP-diacylglycerol to PG. It requires a divalent metal cation cofactor.

Steps:
1. NADH + Dihydroxyacetone phosphate + Hydrogen Ion => NAD + Glycerol 3-phosphate; enzyme: Glycerol-3-phosphate dehydrogenase [NAD(+)], cytoplasmic (Gpd1)
2. Glycerol 3-phosphate + cis-Vaccenoyl-CoA => Coenzyme A + LPA(18:1(11Z)/0:0); enzyme: Glycerol-3-phosphate acyltransferase 1, mitochondrial (Gpam)
3. LPA(18:1(11Z)/0:0) + cis-Vaccenoyl-CoA => Coenzyme A + PA(18:1(11Z)/18:1(11Z)); enzyme: 1-acyl-sn-glycerol-3-phosphate acyltransferase epsilon (Agpat5)
4. Transport: PA(18:1(11Z)/18:1(11Z)) [Mitochondrial Outer Membrane] => PA(18:1(11Z)/18:1(11Z)) [Mitochondrial Inner Membrane]
5. Cytidine triphosphate + PA(18:1(11Z)/18:1(11Z)) => Pyrophosphate + CDP-DG(18:1(11Z)/18:1(11Z)); enzyme: Phosphatidate cytidylyltransferase 2 (Cds2); EC 2.7.7.41
6. CDP-DG(18:1(11Z)/18:1(11Z)) + Glycerol 3-phosphate => Cytidine monophosphate + PGP(18:1(11Z)/18:1(11Z)); enzyme: CDP-diacylglycerol--glycerol-3-phosphate 3-phosphatidyltransferase, mitochondrial (Pgs1); EC 2.7.8.5
7. Water + PGP(18:1(11Z)/18:1(11Z)) => Phosphate + PG(18:1(11Z)/18:1(11Z)); enzyme: Phosphatidylglycerophosphatase and protein-tyrosine phosphatase 1 (Ptpmt1)
8. CDP-DG(18:2(9Z,12Z)/18:0) + PG(18:1(11Z)/18:1(11Z)) => CL(18:1(11Z)/18:1(11Z)/18:2(9Z,12Z)/18:0) + Cytidine monophosphate; enzyme: Cardiolipin synthase (CMP-forming) (Crls1)

Linked pathways:
Glycolysis via Dihydroxyacetone phosphate

Proteins:
Glycerol-3-phosphate acyltransferase 1, mitochondrial (Gpam, Q61586); Phosphatidylglycerophosphatase and protein-tyrosine phosphatase 1 (Ptpmt1, Q66GT5); CDP-diacylglycerol--glycerol-3-phosphate 3-phosphatidyltransferase, mitochondrial (Pgs1, Q8BHF7); Phosphatidate cytidylyltransferase 2 (Cds2, Q99L43); 1-acyl-sn-glycerol-3-phosphate acyltransferase epsilon (Agpat5, Q9D1E8); Cardiolipin synthase (CMP-forming) (Crls1, Q80ZM8); Glycerol-3-phosphate dehydrogenase [NAD(+)], cytoplasmic (Gpd1, P13707)

Metabolites:
CDP-DG(18:1(11Z)/18:1(11Z)); CDP-DG(18:2(9Z,12Z)/18:0); CL(18:1(11Z)/18:1(11Z)/18:2(9Z,12Z)/18:0); Coenzyme A; Cytidine monophosphate; Cytidine triphosphate; Dihydroxyacetone phosphate; Glycerol 3-phosphate; Hydrogen Ion; LPA(18:1(11Z)/0:0); NAD; NADH; PA(18:1(11Z)/18:1(11Z)); PG(18:1(11Z)/18:1(11Z)); PGP(18:1(11Z)/18:1(11Z)); Phosphate; Pyrophosphate; Water; cis-Vaccenoyl-CoA

References:
PMID 22409430